One subsystem of GCA_010120595.1 (dienerlab/2026_strain_course), a genome-scale metabolic model of an organism or community that the file does not name: 7 reactions and 2 genes.

reaction | equation | compartment | EC | gene rule | PMID
L-Aspartate:2-oxoglutarate aminotransferase | 2-Oxoglutarate + L-Aspartate ⇌ L-Glutamate + Oxaloacetate | cytosol | 2.6.1.1, 2.6.1.57, 2.6.1.27 | CP038020_1_1385 or CP038020_1_433 | -
L-Phenylalanine:2-oxoglutarate aminotransferase | 2-Oxoglutarate + L-Phenylalanine ⇌ L-Glutamate + Phenylpyruvate | cytosol | 2.6.1.1, 2.6.1.57, 2.6.1.27 | CP038020_1_1385 or CP038020_1_433 | -
L-Tyrosine:2-oxoglutarate aminotransferase | 2-Oxoglutarate + L-Tyrosine ⇌ L-Glutamate + p-hydroxyphenylpyruvate | cytosol | 2.6.1.1, 2.6.1.57, 2.6.1.27 | CP038020_1_1385 or CP038020_1_433 | -
L-Cysteine:2-oxoglutarate aminotransferase | 2-Oxoglutarate + L-Cysteine ⇌ L-Glutamate + Mercaptopyruvate | cytosol | 2.6.1.1, 2.6.1.57, 2.6.1.27 | CP038020_1_1385 or CP038020_1_433 | -
L-Cysteate:2-oxoglutarate aminotransferase | 2-Oxoglutarate + L-Cysteate ⇌ L-Glutamate + 3-Sulfopyruvate | cytosol | 2.6.1.1, 2.6.1.57, 2.6.1.27 | CP038020_1_1385 or CP038020_1_433 | -
3-Sulfino-L-alanine:2-oxoglutarate aminotransferase | 2-Oxoglutarate + 3-Sulfinoalanine ⇌ L-Glutamate + 3-Sulfinopyruvate | cytosol | 2.6.1.1, 2.6.1.57, 2.6.1.27 | CP038020_1_1385 or CP038020_1_433 | -
L-erythro-4-Hydroxyglutamate:2-oxoglutarate aminotransferase | 2-Oxoglutarate + (2S,4R)-2-amino-4-hydroxypentanedioate ⇌ L-Glutamate + (2R)-2-hydroxy-4-oxopentanedioate | cytosol | 2.6.1.1, 2.6.1.57, 2.6.1.27 | CP038020_1_1385 or CP038020_1_433 | -

Subsystem: L-aspartate degradation I